One subsystem of AGORA2 Salmonella enterica subsp enterica serovar Agona str 27 O 98, a genome-scale metabolic model of Salmonella enterica subsp enterica serovar Agona str 27 O 98, version 2.01: 435 reactions (part 1 of 2).

1. (S)-propane-1,2-diol diffusion extracellular to periplasm
   (S)-propane-1,2-diol [extracellular space] <-> (S)-propane-1,2-diol [periplasm]

2. S-Propane-1,2-diol facilitated transport, periplasmatic
   (S)-propane-1,2-diol [periplasm] <-> (S)-propane-1,2-diol [cytosol]

3. 1,5-Diaminopentane diffusion extracellular to periplasm
   1,5-Diaminopentane [extracellular space] <-> 1,5-Diaminopentane [periplasm]

4. Lysine/Cadaverine antiporter, periplasmatic
   1,5-Diaminopentane [cytosol] + H+ [periplasm] + L-lysine [periplasm] <-> 1,5-Diaminopentane [periplasm] + H+ [cytosol] + L-lysine [cytosol]

5. L-lysine reversible transport via proton symport, periplasmatic
   H+ [periplasm] + L-lysine [periplasm] <-> H+ [cytosol] + L-lysine [cytosol]

6. L-lysine transport out via proton antiport (cytoplasm to extracellular), periplasmatic
   H+ [periplasm] + L-lysine [cytosol] -> H+ [cytosol] + L-lysine [periplasm]

7. L-lysine diffusion extracellular to periplasm
   L-lysine [extracellular space] <-> L-lysine [periplasm]

8. 1,5-Diaminopentane (cadaverine) export, periplasmatic
   1,5-Diaminopentane [cytosol] -> 1,5-Diaminopentane [periplasm]

9. 2-Dehydro-3-deoxy-D-gluconate diffusion extracellular to periplasm
   2-Dehydro-3-deoxy-D-gluconate [extracellular space] <-> 2-Dehydro-3-deoxy-D-gluconate [periplasm]

10. 2-dehydro-3-deoxy-D-gluconate transport via proton symport, reversible, periplasmatic
   2-Dehydro-3-deoxy-D-gluconate [periplasm] + H+ [periplasm] <-> 2-Dehydro-3-deoxy-D-gluconate [cytosol] + H+ [cytosol]

11. 2-Demethylmenaquinone 8 diffusion extracellular to periplasm
   2-Demethylmenaquinone 8 [extracellular space] <-> 2-Demethylmenaquinone 8 [periplasm]

12. 2-Demethylmenaquinone 8 uptake via ABC transporter, periplasmatic
   2-Demethylmenaquinone 8 [periplasm] + ATP [cytosol] + H2O [cytosol] -> 2-Demethylmenaquinone 8 [cytosol] + ADP [cytosol] + H+ [cytosol] + phosphate [cytosol]

13. (3,4-dihydroxyphenyl)acetate diffusion extracellular to periplasm
   (3,4-dihydroxyphenyl)acetate [extracellular space] <-> (3,4-dihydroxyphenyl)acetate [periplasm]

14. (3,4-dihydroxyphenyl)acetate transport in via proton symport reversible, periplasmatic
   (3,4-dihydroxyphenyl)acetate [periplasm] + H+ [periplasm] <-> (3,4-dihydroxyphenyl)acetate [cytosol] + H+ [cytosol]

15. L-dopa diffusion extracellular to periplasm
   L-dopa [extracellular space] <-> L-dopa [periplasm]

16. L-Dopa/Dopamine antiport, periplasmatic
   L-dopa [periplasm] + Dopamine [cytosol] <-> L-dopa [cytosol] + Dopamine [periplasm]

17. Dopamine diffusion extracellular to periplasm
   Dopamine [extracellular space] <-> Dopamine [periplasm]

18. 3-Hydroxyphenylacetate diffusion extracellular to periplasm
   3-Hydroxyphenylacetate [extracellular space] <-> 3-Hydroxyphenylacetate [periplasm]

19. 3-Hydroxyphenylacetate transport in via proton symport reversible, periplasmatic
   3-Hydroxyphenylacetate [periplasm] + H+ [periplasm] <-> 3-Hydroxyphenylacetate [cytosol] + H+ [cytosol]

20. 4-Aminobutanoate diffusion extracellular to periplasm
   4-Aminobutanoate [extracellular space] <-> 4-Aminobutanoate [periplasm]

21. Transport of 4-Aminobutyrate  via Proton Symport, Reversible, periplasmatic
   4-Aminobutanoate [periplasm] + H+ [periplasm] <-> 4-Aminobutanoate [cytosol] + H+ [cytosol]

22. 5-aminosalicylic acid (Mesalamine) diffusion extracellular to periplasm
   5-Aminosalicylic Acid (Mesalamine) [extracellular space] <-> 5-Aminosalicylic Acid (Mesalamine) [periplasm]

23. 5-aminosalicylic acid permease, periplasmatic
   5-Aminosalicylic Acid (Mesalamine) [periplasm] <-> 5-Aminosalicylic Acid (Mesalamine) [cytosol]

24. 5-Fluorouracil diffusion extracellular to periplasm
   5-Fluorouracil [extracellular space] <-> 5-Fluorouracil [periplasm]

25. 5-Fluorouracil transport via Faciliated Diffusion, periplasmatic
   5-Fluorouracil [periplasm] <-> 5-Fluorouracil [cytosol]

26. 7-Aminoclonazepam diffusion extracellular to periplasm
   7-Aminoclonazepam [extracellular space] <-> 7-Aminoclonazepam [periplasm]

27. N-Acetyl-5-Aminosalicylic Acid permease, periplasmatic
   N-Acetyl-5-Aminosalicylic Acid [cytosol] <-> N-Acetyl-5-Aminosalicylic Acid [periplasm]

28. N-Acetyl-5-Aminosalicylic Acid diffusion extracellular to periplasm
   N-Acetyl-5-Aminosalicylic Acid [extracellular space] <-> N-Acetyl-5-Aminosalicylic Acid [periplasm]

29. acetaldehyde diffusion extracellular to periplasm
   Acetaldehyde [extracellular space] <-> Acetaldehyde [periplasm]

30. Acetaldehyde Reversible Transport, periplasmatic
   Acetaldehyde [periplasm] <-> Acetaldehyde [cytosol]

31. N-acetyl-D-glucosamine diffusion extracellular to periplasm
   N-acetyl-D-glucosamine [extracellular space] <-> N-acetyl-D-glucosamine [periplasm]

32. N-acetylglucosamine transport via proton symport irreversible, periplasmatic
   N-acetyl-D-glucosamine [periplasm] + H+ [periplasm] -> N-acetyl-D-glucosamine [cytosol] + H+ [cytosol]

33. N-Acetyl-D-glucosamine transport via PEP:Pyr PTS, periplasmatic
   N-acetyl-D-glucosamine [periplasm] + Phosphoenolpyruvate [cytosol] -> N-acetyl-D-glucosamine 6-phosphate(2-) [cytosol] + Pyruvate [cytosol]

34. Transport of Pyruvate Reversible via Proton Symport, periplasmatic
   H+ [periplasm] + Pyruvate [periplasm] <-> H+ [cytosol] + Pyruvate [cytosol]

35. N-Acetylisoniazid permease, periplasmatic
   N-Acetylisoniazid [cytosol] <-> N-Acetylisoniazid [periplasm]

36. N-Acetylisoniazid diffusion extracellular to periplasm
   N-Acetylisoniazid [extracellular space] <-> N-Acetylisoniazid [periplasm]

37. N-acetylneuraminate diffusion extracellular to periplasm
   N-acetylneuraminate [extracellular space] <-> N-acetylneuraminate [periplasm]

38. N-acetylneuraminic acid uptake via ABC transporter, periplasmatic
   N-acetylneuraminate [periplasm] + ATP [cytosol] + H2O [cytosol] -> N-acetylneuraminate [cytosol] + ADP [cytosol] + H+ [cytosol] + phosphate [cytosol]

39. acetate diffusion extracellular to periplasm
   Acetate [extracellular space] <-> Acetate [periplasm]

40. acetate transporter, periplasmatic
   Acetate [periplasm] <-> Acetate [cytosol]

41. Adenine diffusion extracellular to periplasm
   Adenine [extracellular space] <-> Adenine [periplasm]

42. Adenosine diffusion extracellular to periplasm
   Adenosine [extracellular space] <-> Adenosine [periplasm]

43. Adenosine Transport Cnt3, periplasmatic
   Adenosine [periplasm] + H+ [periplasm] <-> Adenosine [cytosol] + H+ [cytosol]

44. Adenosylcobalamin diffusion extracellular to periplasm
   Adenosylcobalamin [extracellular space] <-> Adenosylcobalamin [periplasm]

45. Adenosylcobalamin transport via ABC system, periplasmatic
   Adenosylcobalamin [periplasm] + ATP [cytosol] + H2O [cytosol] -> Adenosylcobalamin [cytosol] + ADP [cytosol] + H+ [cytosol] + phosphate [cytosol]

46. Release of B12 by SIMPle Diffusion, periplasmatic
   Adenosylcobalamin [cytosol] -> Adenosylcobalamin [periplasm]

47. 2-Oxoglutarate diffusion extracellular to periplasm
   2-Oxoglutarate [extracellular space] <-> 2-Oxoglutarate [periplasm]

48. 2-oxoglutarate reversible transport via symport, periplasmatic
   2-Oxoglutarate [periplasm] + H+ [periplasm] <-> 2-Oxoglutarate [cytosol] + H+ [cytosol]

49. L-alanyl-L-aspartate diffusion extracellular to periplasm
   L-alanyl-L-aspartate [extracellular space] <-> L-alanyl-L-aspartate [periplasm]

50. L-alanyl-L-aspartate transport via ABC system, periplasmatic
   L-alanyl-L-aspartate [periplasm] + ATP [cytosol] + H2O [cytosol] -> ADP [cytosol] + L-alanyl-L-aspartate [cytosol] + H+ [cytosol] + phosphate [cytosol]

51. L-alanyl-L-glutamine diffusion extracellular to periplasm
   L-alanyl-L-glutamine [extracellular space] <-> L-alanyl-L-glutamine [periplasm]

52. L-alanyl-L-glutamine transport via ABC system, periplasmatic
   L-alanyl-L-glutamine [periplasm] + ATP [cytosol] + H2O [cytosol] -> ADP [cytosol] + L-alanyl-L-glutamine [cytosol] + H+ [cytosol] + phosphate [cytosol]

53. L-alanyl-L-glutamate diffusion extracellular to periplasm
   L-alanyl-L-glutamate [extracellular space] <-> L-alanyl-L-glutamate [periplasm]

54. L-alanyl-L-glutamate transport via ABC system, periplasmatic
   L-alanyl-L-glutamate [periplasm] + ATP [cytosol] + H2O [cytosol] -> ADP [cytosol] + L-alanyl-L-glutamate [cytosol] + H+ [cytosol] + phosphate [cytosol]

55. L-alanylglycine diffusion extracellular to periplasm
   L-alanylglycine [extracellular space] <-> L-alanylglycine [periplasm]

56. L-alanylglycine transport via ABC system, periplasmatic
   L-alanylglycine [periplasm] + ATP [cytosol] + H2O [cytosol] -> ADP [cytosol] + L-alanylglycine [cytosol] + H+ [cytosol] + phosphate [cytosol]

57. L-alanyl-L-histidine diffusion extracellular to periplasm
   L-alanyl-L-histidine [extracellular space] <-> L-alanyl-L-histidine [periplasm]

58. L-alanyl-L-histidine transport via ABC system, periplasmatic
   L-alanyl-L-histidine [periplasm] + ATP [cytosol] + H2O [cytosol] -> ADP [cytosol] + L-alanyl-L-histidine [cytosol] + H+ [cytosol] + phosphate [cytosol]

59. L-alanyl-L-leucine diffusion extracellular to periplasm
   L-alanyl-L-leucine [extracellular space] <-> L-alanyl-L-leucine [periplasm]

60. L-alanyl-L-leucine transport via ABC system, periplasmatic
   L-alanyl-L-leucine [periplasm] + ATP [cytosol] + H2O [cytosol] -> ADP [cytosol] + L-alanyl-L-leucine [cytosol] + H+ [cytosol] + phosphate [cytosol]

61. L-alanyl-L-threonine diffusion extracellular to periplasm
   L-alanyl-L-threonine [extracellular space] <-> L-alanyl-L-threonine [periplasm]

62. L-alanyl-L-threonine transport via ABC system, periplasmatic
   L-alanyl-L-threonine [periplasm] + ATP [cytosol] + H2O [cytosol] -> ADP [cytosol] + L-alanyl-L-threonine [cytosol] + H+ [cytosol] + phosphate [cytosol]

63. D-alanine diffusion extracellular to periplasm
   D-alanine [extracellular space] <-> D-alanine [periplasm]

64. D-Alanine Transport via Proton Symport, periplasmatic
   D-alanine [periplasm] + H+ [periplasm] <-> D-alanine [cytosol] + H+ [cytosol]

65. L-alanine diffusion extracellular to periplasm
   L-alanine [extracellular space] <-> L-alanine [periplasm]

66. Transport of Alanine via Pat4, periplasmatic
   L-alanine [periplasm] <-> L-alanine [cytosol]

67. L-alanine transport in via proton symport, periplasmatic
   L-alanine [periplasm] + H+ [periplasm] -> L-alanine [cytosol] + H+ [cytosol]

68. Allantoin diffusion extracellular to periplasm
   Allantoin [extracellular space] <-> Allantoin [periplasm]

69. Allatoin transport in via proton symport, periplasmatic
   Allantoin [periplasm] + H+ [periplasm] <-> Allantoin [cytosol] + H+ [cytosol]

70. 7-Amino Nitrozepam diffusion extracellular to periplasm
   7-Amino Nitrozepam [extracellular space] <-> 7-Amino Nitrozepam [periplasm]

71. Arabinotriose diffusion extracellular to periplasm
   Arabinotriose [extracellular space] <-> Arabinotriose [periplasm]

72. L-arabinose diffusion extracellular to periplasm
   L-arabinose [extracellular space] <-> L-arabinose [periplasm]

73. L-arabinose transport via ABC system, periplasmatic, EC 3.6.3.17
   L-arabinose [periplasm] + ATP [cytosol] + H2O [cytosol] -> ADP [cytosol] + L-arabinose [cytosol] + H+ [cytosol] + phosphate [cytosol]

74. Arbutin diffusion extracellular to periplasm
   Arbutin [extracellular space] <-> Arbutin [periplasm]

75. arbutin transport via PEP:Pyr PTS, periplasmatic
   Arbutin [periplasm] + Phosphoenolpyruvate [cytosol] -> Arbutin 6-phosphate [cytosol] + Pyruvate [cytosol]

76. L-arginine diffusion extracellular to periplasm
   L-arginine [extracellular space] <-> L-arginine [periplasm]

77. Y+Lat2 Utilized Transport, periplasmatic
   L-arginine [periplasm] + Ornithine [cytosol] <-> L-arginine [cytosol] + Ornithine [periplasm]

78. ornithine transport via ABC system, periplasmatic, EC 3.6.3.21
   ATP [cytosol] + H2O [cytosol] + Ornithine [periplasm] -> ADP [cytosol] + H+ [cytosol] + Ornithine [cytosol] + phosphate [cytosol]

79. orntithine reversible transport in via proton symport, periplasmatic
   H+ [periplasm] + Ornithine [periplasm] <-> H+ [cytosol] + Ornithine [cytosol]

80. putrescine/ornithine antiporter, periplasmatic
   Ornithine [cytosol] + Putrescine [periplasm] <-> Ornithine [periplasm] + Putrescine [cytosol]

81. Ornithine diffusion extracellular to periplasm
   Ornithine [extracellular space] <-> Ornithine [periplasm]

82. L-aspartate diffusion extracellular to periplasm
   L-aspartate [extracellular space] <-> L-aspartate [periplasm]

83. L-aspartate transport via ABC system, periplasmatic, EC 3.6.3.21
   L-aspartate [periplasm] + ATP [cytosol] + H2O [cytosol] -> ADP [cytosol] + L-aspartate [cytosol] + H+ [cytosol] + phosphate [cytosol]

84. Aspartate transport via proton symport (2 H) irreversible, periplasmatic
   L-aspartate [periplasm] + 2 H+ [periplasm] -> L-aspartate [cytosol] + 2 H+ [cytosol]

85. L-asparate transport via proton symport (3 H), periplasmatic
   L-aspartate [periplasm] + 3 H+ [periplasm] -> L-aspartate [cytosol] + 3 H+ [cytosol]

86. Benzamide transport via proton symport, periplasm
   Benzamide [periplasm] + H+ [periplasm] <-> Benzamide [cytosol] + H+ [cytosol]

87. beta-glucuronidase reaction product export Benzoate, periplasmatic
   benzoate [cytosol] -> benzoate [periplasm]

88. benzoate diffusion extracellular to periplasm
   benzoate [extracellular space] <-> benzoate [periplasm]

89. chenodeoxycholate diffusion extracellular to periplasm
   chenodeoxycholate [extracellular space] <-> chenodeoxycholate [periplasm]

90. calcium(2+) diffusion extracellular to periplasm, EC 3.6.3.8
   calcium(2+) [extracellular space] <-> calcium(2+) [periplasm]

91. Calcium transport via proton antiport, irreversible, periplasmatic
   calcium(2+) [periplasm] + H+ [cytosol] -> calcium(2+) [cytosol] + H+ [periplasm]

92. Cob(I)alamin diffusion extracellular to periplasm
   Cob(I)alamin [extracellular space] <-> Cob(I)alamin [periplasm]

93. Cob(1)alamin transport via ABC system, periplasmatic, EC 3.6.3.33
   ATP [cytosol] + Cob(I)alamin [periplasm] + H2O [cytosol] -> ADP [cytosol] + Cob(I)alamin [cytosol] + H+ [cytosol] + phosphate [cytosol]

94. Cobalamin secretion, periplasmatic
   Cob(I)alamin [cytosol] -> Cob(I)alamin [periplasm]

95. Cob(II)alamin diffusion extracellular to periplasm
   Cob(II)alamin [extracellular space] <-> Cob(II)alamin [periplasm]

96. Cob(II)alamin transport via ABC system, periplasmatic
   ATP [cytosol] + Cob(II)alamin [periplasm] + H2O [cytosol] -> ADP [cytosol] + Cob(II)alamin [cytosol] + H+ [cytosol] + phosphate [cytosol]

97. cadmium transport out via ABC system, periplasmatic
   ATP [cytosol] + Cadmium [cytosol] + H2O [cytosol] -> ADP [cytosol] + Cadmium [periplasm] + H+ [cytosol] + phosphate [cytosol]

98. Cadmium diffusion extracellular to periplasm
   Cadmium [extracellular space] <-> Cadmium [periplasm]

99. L-cysteinylglycine diffusion extracellular to periplasm
   L-cysteinylglycine [extracellular space] <-> L-cysteinylglycine [periplasm]

100. L-cysteinylglycine transport via ABC system, periplasmatic
   ATP [cytosol] + L-cysteinylglycine [periplasm] + H2O [cytosol] -> ADP [cytosol] + L-cysteinylglycine [cytosol] + H+ [cytosol] + phosphate [cytosol]

101. Chloramphenicol diffusion extracellular to periplasm
   Chloramphenicol [extracellular space] <-> Chloramphenicol [periplasm]

102. Cholate diffusion extracellular to periplasm
   Cholate [extracellular space] <-> Cholate [periplasm]

103. Citrate diffusion extracellular to periplasm
   Citrate [extracellular space] <-> Citrate [periplasm]

104. citrate transport in via proton symport, periplasmatic
   Citrate [periplasm] + H+ [periplasm] -> Citrate [cytosol] + H+ [cytosol]

105. Citrate transport via succinate antiport, periplasmatic
   Citrate [periplasm] + Succinate [cytosol] <-> Citrate [cytosol] + Succinate [periplasm]

106. succinate transport via proton symport (2 H), periplasmatic
   2 H+ [periplasm] + Succinate [periplasm] -> 2 H+ [cytosol] + Succinate [cytosol]

107. Succinate transport via diffusion, periplasmatic
   Succinate [cytosol] <-> Succinate [periplasm]

108. Succintate transport via proton symport (3 H), periplasmatic
   3 H+ [periplasm] + Succinate [periplasm] -> 3 H+ [cytosol] + Succinate [cytosol]

109. Succinate diffusion extracellular to periplasm
   Succinate [extracellular space] <-> Succinate [periplasm]

110. Chloride diffusion extracellular to periplasm
   Chloride [extracellular space] <-> Chloride [periplasm]

111. Major Facilitator(MFS) TCDB:2.A.1.14.6, periplasmatic
   Chloride [periplasm] <-> Chloride [cytosol]

112. carbon dioxide diffusion extracellular to periplasm
   CO2 [extracellular space] <-> CO2 [periplasm]

113. CO2 Transporter via Diffusion, periplasmatic
   CO2 [periplasm] <-> CO2 [cytosol]

114. Co2+ diffusion extracellular to periplasm
   Co2+ [extracellular space] <-> Co2+ [periplasm]

115. cobalt transport in/out via permease (no H+), periplasmatic
   Co2+ [cytosol] <-> Co2+ [periplasm]

116. L-Carnitine diffusion extracellular to periplasm
   L-Carnitine [extracellular space] <-> L-Carnitine [periplasm]

117. Carnitine/butyrobetaine antiporter, periplasmatic
   L-Carnitine [periplasm] + gamma-butyrobetaine [cytosol] <-> L-Carnitine [cytosol] + gamma-butyrobetaine [periplasm]

118. gamma-butyrobetaine diffusion extracellular to periplasm
   gamma-butyrobetaine [extracellular space] <-> gamma-butyrobetaine [periplasm]

119. cytosine diffusion extracellular to periplasm
   cytosine [extracellular space] <-> cytosine [periplasm]

120. cytosine transport in via proton symport, periplasmatic
   cytosine [periplasm] + H+ [periplasm] -> cytosine [cytosol] + H+ [cytosol]

121. crotonobetaine diffusion extracellular to periplasm
   crotonobetaine [extracellular space] <-> crotonobetaine [periplasm]

122. Crotonobetaine transport, periplasmatic
   crotonobetaine [cytosol] -> crotonobetaine [periplasm]

123. Cu2+ diffusion extracellular to periplasm
   Cu2+ [extracellular space] <-> Cu2+ [periplasm]

124. Copper transport via ABC system, periplasmatic
   ATP [cytosol] + Cu2+ [periplasm] + H2O [cytosol] -> ADP [cytosol] + Cu2+ [cytosol] + H+ [cytosol] + phosphate [cytosol]

125. Copper export via ATPase, periplasmatic
   ATP [cytosol] + Cu2+ [cytosol] + H2O [cytosol] -> ADP [cytosol] + Cu2+ [periplasm] + H+ [cytosol] + phosphate [cytosol]

126. L-cysteine diffusion extracellular to periplasm
   L-cysteine [extracellular space] <-> L-cysteine [periplasm]

127. L-cysteine reversible transport via proton symport, periplasmatic
   L-cysteine [periplasm] + H+ [periplasm] <-> L-cysteine [cytosol] + H+ [cytosol]

128. Cytidine diffusion extracellular to periplasm
   Cytidine [extracellular space] <-> Cytidine [periplasm]

129. Cytidine Transport in via Proton Symport, Reversible, periplasmatic
   Cytidine [periplasm] + H+ [periplasm] <-> Cytidine [cytosol] + H+ [cytosol]

130. Clonazepam diffusion extracellular to periplasm
   Clonazepam [extracellular space] <-> Clonazepam [periplasm]

131. 2-deoxyadenosine diffusion extracellular to periplasm
   2-deoxyadenosine [extracellular space] <-> 2-deoxyadenosine [periplasm]

132. deoxyadenosine transport in via proton symport reversible, periplasmatic
   2-deoxyadenosine [periplasm] + H+ [periplasm] <-> 2-deoxyadenosine [cytosol] + H+ [cytosol]

133. deoxycholic acid diffusion extracellular to periplasm
   deoxycholic acid [extracellular space] <-> deoxycholic acid [periplasm]

134. Deoxycytidine diffusion extracellular to periplasm
   Deoxycytidine [extracellular space] <-> Deoxycytidine [periplasm]

135. deoxycytidine transport in via proton symport reversible, periplasmatic
   Deoxycytidine [periplasm] + H+ [periplasm] <-> Deoxycytidine [cytosol] + H+ [cytosol]

136. Gemcitabine diffusion extracellular to periplasm
   Gemcitabine [extracellular space] <-> Gemcitabine [periplasm]

137. Cytidine Deaminase (Gemcitabine), periplasmatic
   Gemcitabine + H2O + H+ -> 2,2-Difluorodeoxyuridine + Ammonium  (periplasm)

138. 2,2-Difluorodeoxyuridine diffusion extracellular to periplasm
   2,2-Difluorodeoxyuridine [extracellular space] <-> 2,2-Difluorodeoxyuridine [periplasm]

139. glycochenodeoxycholate diffusion extracellular to periplasm
   glycochenodeoxycholate [extracellular space] <-> glycochenodeoxycholate [periplasm]

140. Deoxyguanosine diffusion extracellular to periplasm
   Deoxyguanosine [extracellular space] <-> Deoxyguanosine [periplasm]

141. deoxyguanosine transport in via proton symport, periplasmatic
   Deoxyguanosine [periplasm] + H+ [periplasm] -> Deoxyguanosine [cytosol] + H+ [cytosol]

142. Deoxyinosine diffusion extracellular to periplasm
   Deoxyinosine [extracellular space] <-> Deoxyinosine [periplasm]

143. deoxyinosine transport in via proton symport, periplasmatic
   Deoxyinosine [periplasm] + H+ [periplasm] -> Deoxyinosine [cytosol] + H+ [cytosol]

144. Dimethyl sulfoxide diffusion extracellular to periplasm
   Dimethyl sulfoxide [extracellular space] <-> Dimethyl sulfoxide [periplasm]

145. Dimethyl sulfide diffusion extracellular to periplasm
   Dimethyl sulfide [extracellular space] <-> Dimethyl sulfide [periplasm]

146. 2-deoxy-D-ribose diffusion extracellular to periplasm
   2-deoxy-D-ribose [extracellular space] <-> 2-deoxy-D-ribose [periplasm]

147. Deoxyribose transport via ABC system, periplasmatic
   ATP [cytosol] + 2-deoxy-D-ribose [periplasm] + H2O [cytosol] -> ADP [cytosol] + 2-deoxy-D-ribose [cytosol] + H+ [cytosol] + phosphate [cytosol]

148. Deoxyuridine diffusion extracellular to periplasm
   Deoxyuridine [extracellular space] <-> Deoxyuridine [periplasm]

149. deoxyuridine transport in via proton symport, periplasmatic
   Deoxyuridine [periplasm] + H+ [periplasm] -> Deoxyuridine [cytosol] + H+ [cytosol]

150. etha[c] diffusion extracellular to periplasm
   Ethanolamine [extracellular space] <-> Ethanolamine [periplasm]

151. Ethanolamine transport in via proton symport, periplasmatic
   Ethanolamine [periplasm] + H+ [periplasm] -> Ethanolamine [cytosol] + H+ [cytosol]

152. ethanol diffusion extracellular to periplasm
   Ethanol [extracellular space] <-> Ethanol [periplasm]

153. ethanol reversible transport via proton symport, periplasmatic
   Ethanol [periplasm] + H+ [periplasm] <-> Ethanol [cytosol] + H+ [cytosol]

154. 5-Fluorocytosine diffusion extracellular to periplasm
   5-Fluorocytosine [extracellular space] <-> 5-Fluorocytosine [periplasm]

155. 5-fluorocytosine transport via Faciliated Diffusion, periplasmatic
   5-Fluorocytosine [periplasm] <-> 5-Fluorocytosine [cytosol]

156. Fe2+ diffusion extracellular to periplasm
   Fe2+ [extracellular space] <-> Fe2+ [periplasm]

157. iron (II) transport via ABC system, periplasmatic
   ATP [cytosol] + Fe2+ [periplasm] + H2O [cytosol] -> ADP [cytosol] + Fe2+ [cytosol] + H+ [cytosol] + phosphate [cytosol]

158. Fe3+ diffusion extracellular to periplasm
   Fe3+ [extracellular space] <-> Fe3+ [periplasm]

159. iron (III) transport via ABC system, periplasmatic, EC 3.6.3.30
   ATP [cytosol] + Fe3+ [periplasm] + H2O [cytosol] -> ADP [cytosol] + Fe3+ [cytosol] + H+ [cytosol] + phosphate [cytosol]

160. Ferrichrome diffusion extracellular to periplasm
   Ferrichrome [extracellular space] <-> Ferrichrome [periplasm]

161. Ferrichrome transport via ABC module, periplasmatic, EC 3.6.3.34
   ATP [cytosol] + Ferrichrome [periplasm] + H2O [cytosol] -> ADP [cytosol] + Ferrichrome [cytosol] + H+ [cytosol] + phosphate [cytosol]

162. Formate diffusion extracellular to periplasm
   Formate [extracellular space] <-> Formate [periplasm]

163. formate transport in via proton symport, periplasmatic
   Formate [periplasm] + H+ [periplasm] <-> Formate [cytosol] + H+ [cytosol]

164. D-Fructose diffusion extracellular to periplasm
   D-Fructose [extracellular space] <-> D-Fructose [periplasm]

165. D-fructose transport via PEP:Pyr PTS, periplasmatic
   D-Fructose [periplasm] + Phosphoenolpyruvate [cytosol] -> D-Fructose 1-phosphate [cytosol] + Pyruvate [cytosol]

166. L-Fucose 1-phosphate diffusion extracellular to periplasm
   L-Fucose 1-phosphate [extracellular space] <-> L-Fucose 1-phosphate [periplasm]

167. Fucose 1-phosphate transport via phosphate antiport, periplasmatic
   L-Fucose 1-phosphate [periplasm] + 2 phosphate [cytosol] <-> L-Fucose 1-phosphate [cytosol] + 2 phosphate [periplasm]

168. L-fucose diffusion extracellular to periplasm
   L-fucose [extracellular space] <-> L-fucose [periplasm]

169. L-fucose transport via proton symport (2 per proton), periplasmatic
   2 L-fucose [periplasm] + H+ [periplasm] <-> 2 L-fucose [cytosol] + H+ [cytosol]

170. Fumarate diffusion extracellular to periplasm
   Fumarate [extracellular space] <-> Fumarate [periplasm]

171. Fumarate transport via proton symport (2 H), periplasmatic
   Fumarate [periplasm] + 2 H+ [periplasm] -> Fumarate [cytosol] + 2 H+ [cytosol]

172. fumarate reversible transport via symport, periplasmatic
   Fumarate [periplasm] + H+ [periplasm] <-> Fumarate [cytosol] + H+ [cytosol]

173. D-Glucose 6-phosphate diffusion extracellular to periplasm
   D-Glucose 6-phosphate [extracellular space] <-> D-Glucose 6-phosphate [periplasm]

174. Glucose-6-phosphate transport via phosphate antiport, periplasmatic
   D-Glucose 6-phosphate [periplasm] + 2 phosphate [cytosol] -> D-Glucose 6-phosphate [cytosol] + 2 phosphate [periplasm]

175. D-Galactarate diffusion extracellular to periplasm
   D-Galactarate [extracellular space] <-> D-Galactarate [periplasm]

176. galactarate transport in via proton symport, periplasmatic
   D-Galactarate [periplasm] + H+ [periplasm] <-> D-Galactarate [cytosol] + H+ [cytosol]

177. galactitol diffusion extracellular to periplasm
   galactitol [extracellular space] <-> galactitol [periplasm]

178. Galactitol transport via PEP:Pyr PTS, periplasmatic
   galactitol [periplasm] + Phosphoenolpyruvate [cytosol] -> Galactitol 1-phosphate [cytosol] + Pyruvate [cytosol]

179. galacturonate transport in via proton symport, periplasmatic
   D-Galacturonate [cytosol] + H+ [cytosol] <-> D-Galacturonate [periplasm] + H+ [periplasm]

180. D-Galacturonate diffusion extracellular to periplasm
   D-Galacturonate [extracellular space] <-> D-Galacturonate [periplasm]

181. D-Galactose diffusion extracellular to periplasm
   D-Galactose [extracellular space] <-> D-Galactose [periplasm]

182. D-galactose transport via ABC system, periplasmatic, EC 3.6.3.17
   ATP [cytosol] + D-Galactose [periplasm] + H2O [cytosol] -> ADP [cytosol] + D-Galactose [cytosol] + H+ [cytosol] + phosphate [cytosol]

183. D-Galactose Transport via Proton Symport, periplasmatic
   D-Galactose [periplasm] + 2 H+ [periplasm] <-> D-Galactose [cytosol] + 2 H+ [cytosol]

184. D-Glucosamine diffusion extracellular to periplasm
   D-Glucosamine [extracellular space] <-> D-Glucosamine [periplasm]

185. D-glucosamine transport via PEP:Pyr PTS, periplasmatic
   D-Glucosamine [periplasm] + Phosphoenolpyruvate [cytosol] -> D-Glucosamine 6-phosphate [cytosol] + Pyruvate [cytosol]

186. glucosamine transport (proton symport), periplasmatic
   D-Glucosamine [periplasm] + H+ [periplasm] <-> D-Glucosamine [cytosol] + H+ [cytosol]

187. gamma-butyrobetaine transport, periplasmatic
   gamma-butyrobetaine [cytosol] -> gamma-butyrobetaine [periplasm]

188. glycolaldehyde diffusion extracellular to periplasm
   glycolaldehyde [extracellular space] <-> glycolaldehyde [periplasm]

189. Glycoaldehydye reversible transport, periplasmatic
   glycolaldehyde [periplasm] <-> glycolaldehyde [cytosol]

190. Glycocholate diffusion extracellular to periplasm
   glycocholate [extracellular space] <-> glycocholate [periplasm]

191. D-gluconate diffusion extracellular to periplasm
   D-gluconate [extracellular space] <-> D-gluconate [periplasm]

192. D-gluconate transport via proton symport, reversible, periplasmatic
   D-gluconate [periplasm] + H+ [periplasm] <-> D-gluconate [cytosol] + H+ [cytosol]

193. D-glucarate(2-) diffusion extracellular to periplasm
   D-glucarate(2-) [extracellular space] <-> D-glucarate(2-) [periplasm]

194. glucarate transport in via proton symport, periplasmatic
   D-glucarate(2-) [periplasm] + H+ [periplasm] <-> D-glucarate(2-) [cytosol] + H+ [cytosol]

195. D-glucuronate diffusion extracellular to periplasm
   D-glucuronate [extracellular space] <-> D-glucuronate [periplasm]

196. glucuronate transport in via proton symport, periplasmatic
   D-glucuronate [periplasm] + H+ [periplasm] <-> D-glucuronate [cytosol] + H+ [cytosol]

197. D-glucose diffusion extracellular to periplasm
   D-glucose [extracellular space] <-> D-glucose [periplasm]

198. D-glucose transport via ABC system, periplasmatic, EC 3.6.3.17
   ATP [cytosol] + D-glucose [periplasm] + H2O [cytosol] -> ADP [cytosol] + D-glucose [cytosol] + H+ [cytosol] + phosphate [cytosol]

199. D-glucose transport via PEP:Pyr PTS, periplasmatic
   D-glucose [periplasm] + Phosphoenolpyruvate [cytosol] -> D-Glucose 6-phosphate [cytosol] + Pyruvate [cytosol]

200. D-glucose transport in via proton symport, periplasmatic
   D-glucose [periplasm] + H+ [periplasm] -> D-glucose [cytosol] + H+ [cytosol]

201. L-glutamine diffusion extracellular to periplasm
   L-glutamine [extracellular space] <-> L-glutamine [periplasm]

202. L-glutamine transport via ABC system, periplasmatic, EC 3.6.3.21
   ATP [cytosol] + L-glutamine [periplasm] + H2O [cytosol] -> ADP [cytosol] + L-glutamine [cytosol] + H+ [cytosol] + phosphate [cytosol]

203. L-glutamate diffusion extracellular to periplasm
   L-glutamate [extracellular space] <-> L-glutamate [periplasm]

204. L-glutamate transport via ABC system, periplasmatic, EC 3.6.3.21
   ATP [cytosol] + L-glutamate [periplasm] + H2O [cytosol] -> ADP [cytosol] + L-glutamate [cytosol] + H+ [cytosol] + phosphate [cytosol]

205. L-glutamate transport via proton symport, reversible, periplasmatic
   L-glutamate [periplasm] + H+ [periplasm] <-> L-glutamate [cytosol] + H+ [cytosol]

206. Major Facilitator (Mfs) Tcdb:2.A.18.6.3, periplasmatic
   L-glutamate [periplasm] + Sodium [periplasm] -> L-glutamate [cytosol] + Sodium [cytosol]

207. Glycyl-L-asparagine diffusion extracellular to periplasm
   Glycyl-L-asparagine [extracellular space] <-> Glycyl-L-asparagine [periplasm]

208. Glycyl-L-asparagine transport via ABC system, periplasmatic
   ATP [cytosol] + Glycyl-L-asparagine [periplasm] + H2O [cytosol] -> ADP [cytosol] + Glycyl-L-asparagine [cytosol] + H+ [cytosol] + phosphate [cytosol]

209. Glycyl-L-aspartate diffusion extracellular to periplasm
   Glycyl-L-aspartate [extracellular space] <-> Glycyl-L-aspartate [periplasm]

210. Glycyl-L-aspartate transport via ABC system, periplasmatic
   ATP [cytosol] + Glycyl-L-aspartate [periplasm] + H2O [cytosol] -> ADP [cytosol] + Glycyl-L-aspartate [cytosol] + H+ [cytosol] + phosphate [cytosol]

211. glycine betaine diffusion extracellular to periplasm
   glycine betaine [extracellular space] <-> glycine betaine [periplasm]

212. Glycine betaine transport via ABC system, periplasmatic
   ATP [cytosol] + glycine betaine [periplasm] + H2O [cytosol] -> ADP [cytosol] + glycine betaine [cytosol] + H+ [cytosol] + phosphate [cytosol]

213. Glycerol 3-phosphate diffusion extracellular to periplasm
   Glycerol 3-phosphate [extracellular space] <-> Glycerol 3-phosphate [periplasm]

214. sn-Glycerol 3-phosphate transport via ABC system, periplasmatic, EC 3.6.3.20
   ATP [cytosol] + Glycerol 3-phosphate [periplasm] + H2O [cytosol] -> ADP [cytosol] + Glycerol 3-phosphate [cytosol] + H+ [cytosol] + phosphate [cytosol]

Subsystem: Transport, periplasmatic